Vitamin B2 metabolism in Bacteroides fragilis 3_1_12
Subsystem of AGORA 1.03 Bacteroides fragilis 3_1_12, a genome-scale metabolic model of Bacteroides fragilis 3_1_12. It holds 13 reactions and 13 genes.

reaction | equation | compartment | EC | gene rule | PMID
DB4PS: 3,4-Dihydroxy-2-butanone-4-phosphate synthase | D-ribulose 5-phosphate(2-) => 3,4-dihydroxy-2-butanone 4-phosphate + Formate + H+ | cytosol | 4.1.99.12 | 457424.5.peg.2324 | -
RBFSa: riboflavin synthase | 4-(1-D-Ribitylamino)-5-aminouracil + 3,4-dihydroxy-2-butanone 4-phosphate => 6,7-Dimethyl-8-(1-D-ribityl)lumazine + 2 H2O + phosphate | cytosol | 2.5.1.78, 2.5.1.9 | 457424.5.peg.1852 | -
RBFSb: riboflavin synthase | 2 6,7-Dimethyl-8-(1-D-ribityl)lumazine => 4-(1-D-Ribitylamino)-5-aminouracil + Riboflavin | cytosol | 2.5.1.9 | 457424.5.peg.2907 | -
RBFK: Riboflavin Kinase | ATP + Riboflavin => ADP + FMN + H+ | cytosol | 2.7.1.26 | 457424.5.peg.4108 | -
FMNAT: FMN Adenylyltransferase | ATP + FMN + H+ => FAD + Diphosphate | cytosol | 2.7.7.2 | 457424.5.peg.4108 | -
FMNRx2: FMN reductase | FMN + H+ + NADPH => Reduced FMN + NADP+ | cytosol | 1.5.1.-, 1.5.1.38, 1.5.1.39 | 457424.5.peg.3607 | -
FERO: Ferroxidase | 4 Fe2+ + 4 H+ + O2 => 4 Fe3+ + 2 H2O | cytosol | 1.16.3.1 | 457424.5.peg.2169 | -
GTPCII: GTP cyclohydrolase II | GTP + 3 H2O => 2,5-Diamino-6-hydroxy-4-(5-phosphoribosylamino)-pyrimidine + Formate + 2 H+ + Diphosphate | cytosol | - | 457424.5.peg.2324 | -
DHPPDA: diaminohydroxyphosphoribosylaminopyrimidine deaminase | 2,5-Diamino-6-hydroxy-4-(5-phosphoribosylamino)-pyrimidine + H2O + H+ => 5-Amino-6-(5-phosphoribosylamino)uracil + Ammonium | cytosol | - | 457424.5.peg.2466 | -
APRAUR: 5-amino-6-(5-phosphoribosylamino)uracil reductase | 5-Amino-6-(5-phosphoribosylamino)uracil + H+ + NADPH => 5-Amino-6-(5-phosphoribitylamino)uracil + NADP+ | cytosol | 1.1.1.193 | 457424.5.peg.2466 | -
PMDPHT: pyrimidine phosphatase | 5-Amino-6-(5-phosphoribitylamino)uracil + H2O => 4-(1-D-Ribitylamino)-5-aminouracil + phosphate | cytosol | 3.1.3.-, 3.1.3.104 | - | -
GTPDPK: GTP diphosphokinase | ATP + GTP => AMP + Guanosine 3-diphosphate 5-triphosphate + H+ | cytosol | 2.7.6.5 | 457424.5.peg.1171 or 457424.5.peg.1273 | -
NTD5_a: 5-Nucleotidase (dTMP) | H2O + NMN => phosphate + N-Ribosylnicotinamide | cytosol | 3.1.3.35, 3.1.3.5, 3.1.3.89 | (457424.5.peg.2414 and 457424.5.peg.2415) or 457424.5.peg.2962 or 457424.5.peg.441 | -